Arginine and proline metabolism in Lactobacillus johnsonii DPC 6026
Subsystem of Path2Models BMID000000142634, a genome-scale metabolic model of Lactobacillus johnsonii DPC 6026. It holds 6 reactions and 5 genes.
The model assigns no subsystems; reactions are grouped by the KEGG pathway of their KEGG reaction, so a group may be only a fragment of its pathway. Arrows are two-way because the pipeline did not curate directions.

- H(+) + L-glutamine zwitterion + ADP + phosphate <-> NH4(+) + ATP + L-glutamate in the intracellular. L-Glutamate:ammonia ligase (ADP-forming) (EC 6.3.1.2), encoded by LJP_1353c or LJP_0525. KEGG R00253.
- H2O + L-glutamine zwitterion <-> NH4(+) + L-glutamate in the intracellular. L-Glutamine amidohydrolase (EC 1.4.1.13, 1.4.7.1, 3.5.1.2, 3.5.1.38, 4.3.3.6, 6.3.5.4, 6.3.5.5), encoded by LJP_0525 or LJP_1353c. KEGG R00256.
- H(+) + L-ornithinium(1+) <-> putrescine + CO(2) in the intracellular. L-ornithine carboxy-lyase (putrescine-forming) (EC 4.1.1.17), encoded by LJP_1781. KEGG R00670.
- H(+) + N-acetylputrescinium + CoA <-> putrescine + acetyl-CoA(4-) in the intracellular. acetyl-CoA:putrescine N-acetyltransferase (EC 2.3.1.57), encoded by LJP_0938. KEGG R01154.
- putrescine + acetate <-> N-acetylputrescinium + H2O in the intracellular. N-Acetylputrescine acetylhydrolase (EC 3.5.1.62), encoded by LJP_0938. KEGG R01156.
- H2O + a peptide <-> L-proline + a peptide in the intracellular. R00135 (EC 3.4.11.5), encoded by LJP_0062. KEGG R00135.

Genes: LJP_1353c, LJP_0525, LJP_0062, LJP_1781, LJP_0938